504_or_mb1_mdr_rdr_dp_mb2_lib_bz_fix (JorgeAEP/JorgeEspejel_MasterThesis): Pyruvate metabolism
Organism: an organism or community that the file does not name
16 reactions and 14 genes.
The model file names no subsystems; reactions are grouped by the subsystem or pathway that their identifiers have in BiGG, VMH, KEGG or MetaCyc, so a group may be only a fragment of its pathway.

1. AADb
   Acetate + ATP ⇌ Diphosphate + Acetyl-adenylate  (cytosol)
   Genes: BJFLDI_03898

2. AADa
   CoA + Acetyl-adenylate ⇌ Acetyl-CoA + AMP  (cytosol)
   Genes: BJFLDI_03898

3. Phosphotransacetylase (PTAr), EC 2.3.1.8
   Acetyl-CoA + Phosphate ⇌ Acetyl phosphate + CoA  (cytosol)
   Genes: BJFLDI_01775

4. 2-alpha-Hydroxyethylthiamine diphosphate lipoamide (ACLS_d)
   Lipoamide + Hydroxy ethyl Thiamin diphosphate ⇌ Thiamine diphosphate + S-Acetyldihydrolipoamide  (cytosol)
   Genes: BJFLDI_01190

5. Acetyl-CoA synthetase (ACS), EC 6.2.1.1
   Acetate + ATP + CoA → Acetyl-CoA + AMP + Diphosphate  (cytosol)
   Genes: BJFLDI_03898

6. Alcohol dehydrogenase (L-lactaldehyde) (ALCD22_L), EC 1.1.1.21, 1.1.1.6, 1.1.1.78
   L-Lactaldehyde + NAD+ ⇌ H+ + Methylglyoxal + NADH  (cytosol)
   Genes: BJFLDI_03531

7. GLYCS_I
   Reduced glutathione + Methylglyoxal → (R)-S-Lactoylglutathione  (cytosol)
   Genes: BJFLDI_00128 or BJFLDI_02004 or BJFLDI_01926

8. GLYCS_II
   H2O + (R)-S-Lactoylglutathione → Reduced glutathione + H+ + L-Lactate  (cytosol)
   Genes: BJFLDI_00505

9. D-Lactaldehyde NAD+ oxidoreductase (glutathione-formylating) (LALDO)
   Reduced glutathione + D-Lactaldehyde + NAD+ ⇌ H+ + (R)-S-Lactoylglutathione + NADH  (cytosol)
   Genes: BJFLDI_03531

10. Aldose reductase (acetol) (ALR3)
   Acetol cytosol + H+ + NADPH → (S)-Propane-1,2-diol + NADP+  (cytosol)

11. Sodium transport out via ABC system (NAabcO), EC 3.6.3.15, 3.6.3.7
   ATP [cytosol] + H2O [cytosol] + Sodium [cytosol] → ADP [cytosol] + H+ [cytosol] + Sodium [extracellular space] + Phosphate [cytosol]
   Genes: BJFLDI_03451 and BJFLDI_03452

12. Oxaloacetate decarboxylase (OAADC), EC 1.1.1.38, 1.1.1.40, 4.1.1.3
   H+ + Oxaloacetate → CO2 + Pyruvate  (cytosol)
   Genes: BJFLDI_00980

13. Pyruvate formate lyase (PFL), EC 2.3.1.54
   CoA + Pyruvate → Acetyl-CoA + Formate  (cytosol)
   Genes: BJFLDI_01279

14. Pyruvate decarboxylase (PYRDC), EC 4.1.1.1
   H+ + Pyruvate → Acetaldehyde + CO2  (cytosol)
   Genes: BJFLDI_02320

15. Alcohol dehydrogenase  reverse rxn  acetaldehyde   ethanol (ALCD2ir), EC 1.1.1.1, 1.1.1.71
   Acetaldehyde + H+ + NADH ⇌ Ethanol + NAD+  (cytosol)
   Genes: BJFLDI_03531

16. Alcohol dehydrogenase (ethanol) (ALCD2x), EC 1.1.1.1, 1.1.1.71
   Ethanol + NAD+ ⇌ Acetaldehyde + H+ + NADH  (cytosol)
   Genes: BJFLDI_02539 or BJFLDI_03531

Genes: BJFLDI_03898, BJFLDI_01190, BJFLDI_03531, BJFLDI_02539, BJFLDI_00128, BJFLDI_02004, BJFLDI_01926, BJFLDI_00505, BJFLDI_03451, BJFLDI_03452, BJFLDI_00980, BJFLDI_01279, BJFLDI_01775, BJFLDI_02320